Glycine, serine, alanine, and threonine metabolism in Staphylococcus aureus B53639
Subsystem of AGORA2 Staphylococcus aureus B53639, a genome-scale metabolic model of Staphylococcus aureus B53639, version 2.01. It holds 22 reactions and 23 genes.

reaction | equation | compartment | EC | gene rule | PMID
ASPKi: aspartate kinase, irreversible | L-aspartate + ATP => 4-Phospho-L-aspartate + ADP | cytosol | - | 1157036.3.1232.peg or 1157036.3.1297.peg | -
ASAD: aspartate-semialdehyde dehydrogenase | L-Aspartate 4-semialdehyde + NADP+ + phosphate <=> 4-Phospho-L-aspartate + H+ + NADPH | cytosol | 1.2.1.11 | 1157036.3.1298_2.peg | -
CHOLD: choline dehydrogenase | Choline + NAD+ => betaine aldehyde + H+ + NADH | cytosol | 1.1.1.-, 1.1.1.1 | U1E_RS16695 | -
BETALDHx: betaine-aldehyde dehydrogenase | betaine aldehyde + H2O + NAD+ => glycine betaine + 2 H+ + NADH | cytosol | 1.2.1.8 | U1E_RS16700 | -
BETALDHy: betaine-aldehyde dehydrogenase | betaine aldehyde + H2O + NADP+ => glycine betaine + 2 H+ + NADPH | cytosol | 1.2.1.8 | U1E_RS16700 | -
GLYD: glycerate dehydrogenase | H+ + 3-hydroxypyruvate + NADH <=> D-glycerate + NAD+ | cytosol | 1.1.1.29 | U1E_RS15190 or U1E_RS08225 | -
GLYDy: Glycerate dehydrogenase (NADP) | H+ + 3-hydroxypyruvate + NADPH <=> D-glycerate + NADP+ | cytosol | 1.1.1.79, 1.1.1.81 | U1E_RS15190 or U1E_RS08225 | -
HSDx: homoserine dehydrogenase (NADH) | L-homoserine + NAD+ <=> L-Aspartate 4-semialdehyde + H+ + NADH | cytosol | 1.1.1.3 | 1157036.3.1233.peg | -
HSDy: homoserine dehydrogenase (NADPH) | L-homoserine + NADP+ <=> L-Aspartate 4-semialdehyde + H+ + NADPH | cytosol | 1.1.1.3 | 1157036.3.1233.peg | -
HSK: homoserine kinase | ATP + L-homoserine => ADP + H+ + O-phosphonato-L-homoserine(2-) | cytosol | 2.7.1.39 | 1157036.3.1235_6.peg | -
THRS: Threonine Synthase | H2O + O-phosphonato-L-homoserine(2-) => phosphate + L-threonine | cytosol | 4.2.3.1 | 1157036.3.1234.peg | -
THRAi: Threonine aldolase | L-threonine => Acetaldehyde + Glycine | cytosol | - | 1157036.3.1221.peg | -
GCCa: glycine-cleavage complex | Glycine + H+ + Lipoylprotein => S-Aminomethyldihydrolipoylprotein + CO2 | cytosol | 1.4.4.2 | U1E_RS11195 or U1E_RS11200 | -
GCCb: glycine cleavage complex | S-Aminomethyldihydrolipoylprotein + 5,6,7,8-Tetrahydrofolate => Dihydrolipolprotein + 5,10-Methylenetetrahydrofolate + Ammonium | cytosol | 2.1.2.10 | U1E_RS11205 and U1E_RS07740 | -
GCCc: glycine-cleavage complex | Dihydrolipolprotein + NAD+ => H+ + Lipoylprotein + NADH | cytosol | 1.8.1.4 | (U1E_RS07740 and unknown gene) or (U1E_RS11195 and U1E_RS07740 and U1E_RS11200) | -
GHMT2r: Glycine Hydroxymethyltransferase, Reversible | L-serine + 5,6,7,8-Tetrahydrofolate <=> Glycine + H2O + 5,10-Methylenetetrahydrofolate | cytosol | 2.1.2.1 | 1157036.3.2036.peg | -
GLYATi: glycine C-acetyltransferase irreversible | Acetyl-CoA + Glycine => L-2-amino-3-oxobutanoic acid + CoA | cytosol | - | 1157036.3.480_4.peg | -
THRD: L-threonine dehydrogenase | NAD+ + L-threonine => L-2-amino-3-oxobutanoic acid + H+ + NADH | cytosol | 1.1.1.103 | 1157036.3.483.peg | -
THRD_L: L-Threonine Deaminase | L-threonine => 2-Oxobutanoate + Ammonium | cytosol | 4.3.1.19 | 1157036.3.1341_2.peg or 1157036.3.1982_3.peg | -
PGCDr: 3-Phospho-D-glycerateNAD+ 2-oxidoreductase | 3-Phospho-D-glycerate + NAD+ <=> 3-phosphonatooxypyruvate(3-) + H+ + NADH | cytosol | 1.1.1.95 | U1E_RS12105 | -
PSERT: Phosphoserine Transaminase | 3-phosphonatooxypyruvate(3-) + L-glutamate => 2-Oxoglutarate + O-Phospho-L-serine | cytosol | 2.6.1.52 | 1157036.3.1629_3.peg | -
PSP_L: Phosphoserine Phosphatase (L-Serine) | H2O + O-Phospho-L-serine => phosphate + L-serine | cytosol | 3.1.3.3 | 1157036.3.1631_4.peg | -